One subsystem of AGORA2 Acinetobacter baumannii NIPH 290, a genome-scale metabolic model of Acinetobacter baumannii NIPH 290, version 2.01: 11 reactions and 13 genes.

- D-Glutamate <-> L-glutamate in the cytosol. glutamate racemase (EC 5.1.1.3), encoded by 1217631.3.3337.peg or 1217631.3.85.peg.
- 2-Oxoglutarate + L-alanine <-> L-glutamate + Pyruvate in the cytosol. L-Alanine Transaminase (EC 2.6.1.2), encoded by 1217631.3.2248.peg.
- ATP + L-glutamate + Ammonium -> ADP + L-glutamine + proton + hydrogenphosphate in the cytosol. Glutamine Synthetase (EC 6.3.1.2), encoded by 1217631.3.1179_18.peg.
- L-glutamine + Water -> L-glutamate + Ammonium in the cytosol. glutaminase (EC 1.4.1.13, 1.4.7.1, 3.5.1.2, 3.5.1.38, 4.3.3.6, 6.3.4.2, 6.3.5.2, 6.3.5.4, 6.3.5.5), encoded by 1217631.3.2706.peg.
- L-glutamate + Water + Nicotinamide adenine dinucleotide -> 2-Oxoglutarate + proton + Nicotinamide adenine dinucleotide - reduced + Ammonium in the cytosol. glutamate dehydrogenase (NAD) (EC 1.4.1.4), encoded by 1217631.3.344.peg.
- 4-Aminobutanoate + 2-Oxoglutarate -> L-glutamate + Succinic semialdehyde in the cytosol. 4-aminobutyrate transaminase (EC 2.6.1.19), encoded by F914_RS06240.
- L-glutamate + Water + Nicotinamide adenine dinucleotide phosphate <-> 2-Oxoglutarate + proton + Nicotinamide adenine dinucleotide phosphate - reduced + Ammonium in the cytosol. glutamate dehydrogenase (NADP) (EC 1.4.1.4), encoded by 1217631.3.2638_8.peg or 1217631.3.344.peg.
- 2 L-glutamate + Nicotinamide adenine dinucleotide phosphate <-> 2-Oxoglutarate + L-glutamine + proton + Nicotinamide adenine dinucleotide phosphate - reduced in the cytosol. L-Glutamate:NADP+ oxidoreductase (transaminating) (EC 1.4.1.13), encoded by F914_RS06695 and F914_RS06700.
- 2-Oxoglutarate + L-glutamine + proton + Nicotinamide adenine dinucleotide - reduced -> 2 L-glutamate + Nicotinamide adenine dinucleotide in the cytosol. glutamate synthase (NADH2) (EC 1.4.1.13), encoded by 1217631.3.292_1.peg or 1217631.3.293_2.peg.
- 1-Pyrroline-5-carboxylate + 2 Water + Nicotinamide adenine dinucleotide -> L-glutamate + proton + Nicotinamide adenine dinucleotide - reduced in the cytosol. 1-pyrroline-5-carboxylate dehydrogenase (EC 1.5.1.12), encoded by F914_RS15935.
- L-Glutamate 5-semialdehyde + Water + Nicotinamide adenine dinucleotide -> L-glutamate + 2 proton + Nicotinamide adenine dinucleotide - reduced in the cytosol. 1-pyrroline-5-carboxylate dehydrogenase (EC 1.5.1.12), encoded by F914_RS15935.

Genes: F914_RS06240, 1217631.3.2248.peg, 1217631.3.1179_18.peg, 1217631.3.344.peg, 1217631.3.2638_8.peg, 1217631.3.2706.peg, F914_RS06695, F914_RS06700, 1217631.3.3337.peg, 1217631.3.85.peg, 1217631.3.292_1.peg, 1217631.3.293_2.peg, F914_RS15935

Subsystem: Glutamate metabolism